One subsystem of Clostridium bartlettii DSM 16795 (cgj-tang/MAMBO_MCMC_run), a genome-scale metabolic model of Intestinibacter bartlettii DSM 16795: 3 reactions and 6 genes.
The model file names no subsystems; reactions are grouped by the subsystem or pathway that their identifiers have in BiGG, VMH, KEGG or MetaCyc, so a group may be only a fragment of its pathway.

reaction | equation | compartment | EC | gene rule | PMID
acetoin dehydrogenase complex | (R)-Acetoin + CoA + NAD+ <-> acetaldehyde + Acetyl-CoA + H+ + NADH | cytosol | 2.3.1.190 | 0000000.0.peg.160 and 0000000.0.peg.161 | -
Butyrate kinase, reversible | ATP + butyrate <-> ADP + Butanoyl phosphate | cytosol | 2.7.2.7 | 0000000.0.peg.1090 or 0000000.0.peg.2719 | -
Phosphate butyryltransferase (EC 2.3.1.19) | Butanoyl-CoA + phosphate <-> Butanoyl phosphate + CoA | cytosol | 2.3.1.19 | 0000000.0.peg.1091 or 0000000.0.peg.2717 | -

Genes: 0000000.0.peg.160, 0000000.0.peg.161, 0000000.0.peg.1090, 0000000.0.peg.2719, 0000000.0.peg.1091, 0000000.0.peg.2717

Subsystem: Butanoate metabolism